Bifidobacterium adolescentis ATCC 15703 (Anna-cell/mimeco): Galactose metabolism
Organism: Bifidobacterium adolescentis ATCC 15703
6 reactions and 16 genes.

reaction | equation | compartment | EC | gene rule | PMID
b-galactosidase | H2O + Lactose → D-Galactose + D-glucose | cytosol | 3.2.1.23 | 367928.17.peg.1734 or 367928.17.peg.1390 or 367928.17.peg.465 or 367928.17.peg.1506 or 367928.17.peg.1645 or 367928.17.peg.1700 or 367928.17.peg.464 or 367928.17.peg.1507 or 367928.17.peg.1307 or 367928.17.peg.1727 | -
Galactokinase | ATP + D-Galactose → ADP + D-galactopyranose 1-phosphate + H+ | cytosol | 2.7.1.6 | 367928.17.peg.1435 | -
Galactose-1-Phosphate Uridylyltransferase | D-galactopyranose 1-phosphate + H+ + UTP ⇌ Diphosphate + UDP-D-galactose(2-) | cytosol | 2.7.7.10, 2.7.7.64 | 367928.17.peg.1436 | -
UDPglucose 4-Epimerase | UDPglucose ⇌ UDP-D-galactose(2-) | cytosol | 5.1.3.2 | 367928.17.peg.419 or 367928.17.peg.421 or 367928.17.peg.1613 | -
UDPglucose-Hexose-1-Phosphate Uridylyltransferase | D-galactopyranose 1-phosphate + UDPglucose ⇌ D-Glucose 1-phosphate + UDP-D-galactose(2-) | cytosol | 2.7.7.12 | - | -
UTP-Glucose-1-Phosphate Uridylyltransferase | D-Glucose 1-phosphate + H+ + UTP ⇌ Diphosphate + UDPglucose | cytosol | 2.7.7.9 | 367928.17.peg.875 | -